Streptomyces coelicolor A3(2) (ModelSEED/ProjectNotebooks): genome-scale metabolic model of Streptomyces coelicolor A3(2)
File Streptomyces coelicolor A3(2).xml in the GitHub repository ModelSEED/ProjectNotebooks.

The model has 1224 reactions, 1103 metabolites and 990 genes. Metabolites by compartment: cytosol 1039, extracellular space 64.
The model file names no subsystems; reactions are grouped by the subsystem or pathway that their identifiers have in BiGG, VMH, KEGG or MetaCyc, so a group may be only a fragment of its pathway.

Subsystems (reactions, genes):
- Reactions with no subsystem: 365, 279
- Transport: 86, 115
- Purine metabolism: 70, 65
- Exchange and demand reactions: 65, 0
- Porphyrin and chlorophyll metabolism: 48, 38
- Pyrimidine metabolism: 42, 36
- Fatty acid biosynthesis: 32, 24
- Arginine and proline metabolism: 26, 26
- Glycine, serine and threonine metabolism: 24, 42
- Valine, leucine and isoleucine degradation: 21, 39
- Phenylalanine, tyrosine and tryptophan biosynthesis: 19, 25
- Fatty acid elongation: 18, 23
- Glycolysis / Gluconeogenesis: 17, 27
- Alanine, aspartate and glutamate metabolism: 17, 25
- Pentose phosphate pathway: 17, 31
- Histidine metabolism: 16, 18
- Nicotinate and nicotinamide metabolism: 15, 16
- Folate biosynthesis: 13, 10
- Terpenoid backbone biosynthesis: 13, 13
- Citrate cycle (TCA cycle): 12, 16
- Pantothenate and CoA biosynthesis: 12, 13
- Amino sugar and nucleotide sugar metabolism: 12, 18
- Cysteine and methionine metabolism: 12, 13
- Glyoxylate and dicarboxylate metabolism: 11, 19
- Ubiquinone and other terpenoid-quinone biosynthesis: 10, 11
- Starch and sucrose metabolism: 9, 16
- Valine, leucine and isoleucine biosynthesis: 9, 8
- Lysine biosynthesis: 9, 9
- Riboflavin metabolism: 9, 10
- Galactose metabolism: 9, 11
- Fructose and mannose metabolism: 8, 8
- Pyruvate metabolism: 8, 12
- Vitamin B6 metabolism: 7, 8
- Thiamine metabolism: 7, 7
- One carbon pool by folate: 6, 4
- Phenylalanine metabolism: 6, 18
- Glycerophospholipid metabolism: 6, 12
- Inositol phosphate metabolism: 6, 6
- Peptidoglycan biosynthesis: 6, 6
- Pentose and glucuronate interconversions: 6, 8
- Lysine degradation: 5, 10
- Ascorbate and aldarate metabolism: 5, 5
- Propanoate metabolism: 5, 4
- Fatty Acid Degradation: 5, 25
- Benzoate degradation: 5, 10
- Streptomycin biosynthesis: 5, 6
- Biotin metabolism: 4, 5
- Methane metabolism: 4, 6
- Nitrogen metabolism: 4, 8
- Glycerolipid metabolism: 4, 7
- beta-Alanine metabolism: 4, 4
- Naphthalene degradation: 4, 2
- Carbon fixation in photosynthetic organisms: 3, 5
- Synthesis and degradation of ketone bodies: 3, 7
- Carotenoid biosynthesis: 3, 3
- D-Glutamine and D-glutamate metabolism: 3, 4
- L-idonate degradation: 3, 2
- Lipopolysaccharide biosynthesis: 3, 2
- Taurine and hypotaurine metabolism: 2, 2
- Glutathione metabolism: 2, 7
- Biosynthesis of siderophore group nonribosomal peptides: 2, 2
- aerobic respiration I (cytochrome c): 2, 15
- Tyrosine metabolism: 2, 3
- glycerol-3-phosphate to cytochrome bo oxidase electron transfer: 2, 1
- D-Alanine metabolism: 2, 3
- Tryptophan metabolism: 2, 2
- long-chain fatty acid activation: 2, 12
- Butirosin and neomycin biosynthesis: 2, 1
- Lipoic acid metabolism: 1, 1
- acetoin degradation: 1, 3
- L-lysine biosynthesis I: 1, 2
- enterobacterial common antigen biosynthesis: 1, 1
- Tropane, piperidine and pyridine alkaloid biosynthesis: 1, 0
- rubber biosynthesis: 1, 2
- Butanoate metabolism: 1, 2
- glycerol degradation V: 1, 3
- molybdenum cofactor biosynthesis: 1, 3
- pyruvate to cytochrome bo oxidase electron transfer: 1, 1
- poly(ribitol phosphate) wall teichoic acid biosynthesis I (B. subtilis): 1, 1
- Dioxin degradation: 1, 1
- Cyanoamino acid metabolism: 1, 3
- Aminobenzoate degradation: 1, 1
- ophiobolin F biosynthesis: 1, 3
- superpathway of histidine, purine, and pyrimidine biosynthesis: 1, 1
- trehalose biosynthesis I: 1, 1
- pentose phosphate pathway (oxidative branch) I: 1, 2
- Sulfur metabolism: 1, 1
- pyruvate fermentation to hexanol (engineered): 1, 6
- Polycyclic aromatic hydrocarbon degradation: 1, 1
- superpathway of chorismate metabolism: 1, 1
- Carbon fixation pathways in prokaryotes: 1, 5
- sedoheptulose bisphosphate bypass: 1, 3
- ATP biosynthesis: 1, 9
- (aminomethyl)phosphonate degradation: 1, 1
- aminopropanol phosphate biosynthesis II: 1, 0
- glycerol degradation I: 1, 2

Biomass reaction Biomass: 1.42401e-05 Bactoprenyl diphosphate + 8.40653e-07 glycerol teichoic acid (n=45), linked, glucose substituted + 1.55164e-06 Isoheptadecanoyllipoteichoic acid (n=24), linked, glucose substituted + 5.96303e-05 K+ + 9.45358e-06 Pyridoxal phosphate + 3.78759e-06 Heme + 40 ATP + 5.82852e-06 S-Adenosyl-L-methionine + 2.08063e-06 Stearoyllipoteichoic acid (n=24), linked, D-alanine substituted + 1.39031e-06 Isoheptadecanoyllipoteichoic acid (n=24), linked, N-acetyl-D-glucosamine + 1.47282e-06 Calomide + 3.51296e-06 NAD + 5.49783e-06 TPP + 2.08988e-06 Anteisoheptadecanoyllipoteichoic acid (n=24), linked, D-alanine substituted + 6.18506e-06 Riboflavin + 6.42426e-06 GMP + 1.13852e-06 glycerol teichoic acid (n=45), linked, D-ala substituted + 9.86497e-07 tcam + 1.57134e-05 Spermidine + 3.20328e-06 Ubiquinone-8 + 3.47705e-05 Dianteisoheptadecanoylphosphatidylethanolamine + 1.55164e-06 Anteisoheptadecanoyllipoteichoic acid (n=24), linked, glucose substituted + 1.38621e-06 Stearoyllipoteichoic acid (n=24), linked, N-acetyl-D-glucosamine + 6.64452e-05 Cl- + 0.5 Protein + 4.15282e-05 Fe2+ + 3.04395e-06 CoA + 0.025 DNA + 5.24962e-06 Tetrahydrofolate + 1.57353e-06 glycerol teichoic acid (n=45), linked, unsubstituted + 5.79945e-06 CDP + 5.27343e-06 GDP + 2.42248e-05 Sulfate + 3.6914e-05 Cu2+ + 3.94166e-05 Co2+ + 3.57782e-05 Zn2+ + 9.68992e-05 Mg + 6.72133e-06 AMP + 4.84496e-06 CTP + 3.47705e-05 Diisoheptadecanoylphosphatidylethanolamine + 2.56121e-06 Siroheme + 0.05 mRNA + 4.15282e-05 fe3 + 5.81395e-05 Ca2+ + 6.6387e-06 Peptidoglycan polymer (n subunits) + 2.97009e-06 FAD + 2.8654e-06 Isoheptadecanoyllipoteichoic acid (n=24), linked, unsubstituted + 6.51423e-06 ACP + 40 H2O + 3.34672e-05 phosphatidylethanolamine dioctadecanoyl + 2.84803e-06 Stearoyllipoteichoic acid (n=24), linked, unsubstituted + 7.2223e-06 CMP + 2.58398e-05 Putrescine + 2.8654e-06 Anteisoheptadecanoyllipoteichoic acid (n=24), linked, unsubstituted + 1.39031e-06 Anteisoheptadecanoyllipoteichoic acid (n=24), linked, N-acetyl-D-glucosamine + 1.32135e-05 PPi + 3.13844e-06 NADP + 4.93754e-06 10-Formyltetrahydrofolate + 1.54653e-06 Stearoyllipoteichoic acid (n=24), linked, glucose substituted + 5.0888e-06 5-Methyltetrahydrofolate + 4.22833e-05 Mn2+ + 2.08988e-06 Isoheptadecanoyllipoteichoic acid (n=24), linked, D-alanine substituted + 4.47227e-06 GTP => Biomass + 1.47282e-06 Cobinamide + 40 ADP + 6.51423e-06 apo-ACP + 40 H+ + 40 Phosphate + 1.01914e-05 Peptidoglycan polymer (n-1 subunits) + 1.47282e-06 Dimethylbenzimidazole